Mycolic acid biosynthesis - Rhodococcus erythropolis BG43
KEGG pathway reb00074
Organism: Rhodococcus erythropolis BG43 (Prokaryotes > Bacteria > Actinomycetota > Rhodococcus)
Derived from the reference map by orthology, which does not show that the pathway is active here.
Only part of this genome's gene assignments is listed here.
Class: Metabolism > Lipid metabolism

[Meromycolic acid biosynthesis, initiation and elongation FAS II (KasA) (module M00885, complete in this genome)]
1. Acetyl-CoA => Malonyl-CoA. ATP + Acetyl-CoA + HCO3- <=> ADP + Orthophosphate + Malonyl-CoA (R00742, EC 6.4.1.2). Catalysed by acetyl-CoA/propionyl-CoA/long-chain acyl-CoA carboxylase, biotin carboxylase, biotin carboxyl carrier protein: XU06_05930, XU06_10350; acetyl-CoA/propionyl-CoA carboxylase carboxyl transferase subunit: XU06_17110.
2. Malonyl-CoA + Acyl-carrier protein => Malonyl-[acyl-carrier protein]. Malonyl-CoA + Acyl-carrier protein <=> CoA + Malonyl-[acyl-carrier protein] (R01626, EC 2.3.1.39, 2.3.1.-). Catalysed by [acyl-carrier-protein] S-malonyltransferase: XU06_17095; fatty acid synthase, bacteria type: XU06_18130.
3. Long-chain acyl-CoA + Malonyl-[acyl-carrier protein] => Long-chain 3-oxoacyl-[acyl-carrier protein]. Long-chain acyl-CoA + Malonyl-[acyl-carrier protein] <=> Long-chain 3-oxoacyl-[acyl-carrier protein] + CoA + CO2 (R13257, EC 2.3.1.301). Catalysed by mycobacterial beta-ketoacyl-[acyl-carrier protein] synthase III: XU06_05400.
4. From the product of step 2: Long-chain acyl-[acyl-carrier protein] + Malonyl-[acyl-carrier protein] => Long-chain 3-oxoacyl-[acyl-carrier protein]. Long-chain acyl-[acyl-carrier protein] + Malonyl-[acyl-carrier protein] <=> Long-chain 3-oxoacyl-[acyl-carrier protein] + CO2 + Acyl-carrier protein (R13258, EC 2.3.1.293). Catalysed by meromycolic acid 3-oxoacyl-[acyl-carrier protein] synthase I: XU06_17105.
5. Long-chain 3-oxoacyl-[acyl-carrier protein] => Long-chain (3R)-3-hydroxyacyl-[acyl-carrier protein]. Long-chain (3R)-3-hydroxyacyl-[acyl-carrier protein] + NADP+ <=> Long-chain 3-oxoacyl-[acyl-carrier protein] + NADPH + H+ (R13259, EC 1.1.1.-). Catalysed by meromycolic acid 3-oxoacyl-[acyl-carrier protein] reductase: XU06_14305.
6. Long-chain (3R)-3-hydroxyacyl-[acyl-carrier protein] => Long-chain trans-2-enoyl-[acyl-carrier protein]. Long-chain (3R)-3-hydroxyacyl-[acyl-carrier protein] <=> Long-chain trans-2-enoyl-[acyl-carrier protein] + H2O (R13260, EC 4.2.1.-). Catalysed by meromycolic acid (3R)-3-hydroxyacyl-[acyl-carrier protein] dehydratase HadB: XU06_08445.
7. Long-chain trans-2-enoyl-[acyl-carrier protein] => Long-chain acyl-[acyl-carrier protein]. Long-chain acyl-[acyl-carrier protein] + NAD+ <=> Long-chain trans-2-enoyl-[acyl-carrier protein] + NADH + H+ (R13261, EC 1.3.1.118). Catalysed by meromycolic acid enoyl-[acyl-carrier protein] reductase: XU06_14310.
8. From the product of step 2: Very-long-chain acyl-[acyl-carrier protein] + Malonyl-[acyl-carrier protein] => Very-long-chain 3-oxoacyl-[acyl-carrier protein]. Very-long-chain acyl-[acyl-carrier protein] + Malonyl-[acyl-carrier protein] <=> Very-long-chain 3-oxoacyl-[acyl-carrier protein] + CO2 + Acyl-carrier protein (R13262, EC 2.3.1.293). Catalysed by meromycolic acid 3-oxoacyl-[acyl-carrier protein] synthase I: XU06_17105.
9. Very-long-chain 3-oxoacyl-[acyl-carrier protein] => Very-long-chain (3R)-3-hydroxyacyl-[acyl-carrier protein]. Very-long-chain (3R)-3-hydroxyacyl-[acyl-carrier protein] + NADP+ <=> Very-long-chain 3-oxoacyl-[acyl-carrier protein] + NADPH + H+ (R13263, EC 1.1.1.-). Catalysed by meromycolic acid 3-oxoacyl-[acyl-carrier protein] reductase: XU06_14305.
10. Very-long-chain (3R)-3-hydroxyacyl-[acyl-carrier protein] => Very-long-chain trans-2-enoyl-[acyl-carrier protein]. Very-long-chain (3R)-3-hydroxyacyl-[acyl-carrier protein] <=> Very-long-chain trans-2-enoyl-[acyl-carrier protein] + H2O (R13264, EC 4.2.1.-). Catalysed by meromycolic acid (3R)-3-hydroxyacyl-[acyl-carrier protein] dehydratase HadB: XU06_08445.
11. Very-long-chain trans-2-enoyl-[acyl-carrier protein] => Very-long-chain acyl-[acyl-carrier protein]. Very-long-chain acyl-[acyl-carrier protein] + NAD+ <=> Very-long-chain trans-2-enoyl-[acyl-carrier protein] + NADH + H+ (R13265, EC 1.3.1.118). Catalysed by meromycolic acid enoyl-[acyl-carrier protein] reductase: XU06_14310.
12. From the product of step 2: Ultra-long-chain mono-unsaturated acyl-[acyl-carrier protein] + Malonyl-[acyl-carrier protein] => Ultra-long-chain mono-unsaturated 3-oxo-fatty acyl-[acyl-carrier protein]. Ultra-long-chain mono-unsaturated acyl-[acyl-carrier protein] + Malonyl-[acyl-carrier protein] <=> Ultra-long-chain mono-unsaturated 3-oxo-fatty acyl-[acyl-carrier protein] + CO2 + Acyl-carrier protein (R13266, EC 2.3.1.293). Catalysed by meromycolic acid 3-oxoacyl-[acyl-carrier protein] synthase I: XU06_17105.
13. Ultra-long-chain mono-unsaturated 3-oxo-fatty acyl-[acyl-carrier protein] => Ultra-long-chain mono-unsaturated (3R)-3-hydroxyacyl-[acyl-carrier protein]. Ultra-long-chain mono-unsaturated (3R)-3-hydroxyacyl-[acyl-carrier protein] + NADP+ <=> Ultra-long-chain mono-unsaturated 3-oxo-fatty acyl-[acyl-carrier protein] + NADPH + H+ (R13267, EC 1.1.1.-). Catalysed by meromycolic acid 3-oxoacyl-[acyl-carrier protein] reductase: XU06_14305.
14. Ultra-long-chain mono-unsaturated (3R)-3-hydroxyacyl-[acyl-carrier protein] => Ultra-long-chain mono-unsaturated trans-2-enoyl-[acyl-carrier protein]. Ultra-long-chain mono-unsaturated (3R)-3-hydroxyacyl-[acyl-carrier protein] <=> Ultra-long-chain mono-unsaturated trans-2-enoyl-[acyl-carrier protein] + H2O (R13268, EC 4.2.1.-). Catalysed by meromycolic acid (3R)-3-hydroxyacyl-[acyl-carrier protein] dehydratase HadB: XU06_08445.
15. Ultra-long-chain mono-unsaturated trans-2-enoyl-[acyl-carrier protein] => Ultra-long-chain mono-unsaturated acyl-[acyl-carrier protein]. Ultra-long-chain mono-unsaturated acyl-[acyl-carrier protein] + NAD+ <=> Ultra-long-chain mono-unsaturated trans-2-enoyl-[acyl-carrier protein] + NADH + H+ (R13269, EC 1.3.1.118). Catalysed by meromycolic acid enoyl-[acyl-carrier protein] reductase: XU06_14310.

[Further reactions]
  Ultra-long-chain di-unsaturated 3-oxo-fatty acyl-[acyl-carrier protein] => Ultra-long-chain di-unsaturated (3R)-3-hydroxyacyl-[acyl-carrier protein]. Ultra-long-chain di-unsaturated (3R)-3-hydroxyacyl-[acyl-carrier protein] + NADP+ <=> Ultra-long-chain di-unsaturated 3-oxo-fatty acyl-[acyl-carrier protein] + NADPH + H+ (R13271, EC 1.1.1.-). Catalysed by meromycolic acid 3-oxoacyl-[acyl-carrier protein] reductase: XU06_14305.
  Ultra-long-chain di-unsaturated (3R)-3-hydroxyacyl-[acyl-carrier protein] => Ultra-long-chain di-unsaturated trans-2-enoyl-[acyl-carrier protein]. Ultra-long-chain di-unsaturated (3R)-3-hydroxyacyl-[acyl-carrier protein] <=> Ultra-long-chain di-unsaturated trans-2-enoyl-[acyl-carrier protein] + H2O (R13272, EC 4.2.1.-). Catalysed by meromycolic acid (3R)-3-hydroxyacyl-[acyl-carrier protein] dehydratase HadB: XU06_08445.
  Ultra-long-chain di-unsaturated trans-2-enoyl-[acyl-carrier protein] => Ultra-long-chain di-unsaturated acyl-[acyl-carrier protein]. Ultra-long-chain di-unsaturated acyl-[acyl-carrier protein] + NAD+ <=> Ultra-long-chain di-unsaturated trans-2-enoyl-[acyl-carrier protein] + NADH + H+ (R13273, EC 1.3.1.118). Catalysed by meromycolic acid enoyl-[acyl-carrier protein] reductase: XU06_14310.
  Very-long-chain acyl-CoA => Very-long-chain alpha-carboxyacyl-CoA. ATP + Very-long-chain acyl-CoA + HCO3- <=> ADP + Orthophosphate + Very-long-chain alpha-carboxyacyl-CoA (R13256, EC 6.4.1.-). Catalysed by acetyl-CoA/propionyl-CoA/long-chain acyl-CoA carboxylase, biotin carboxylase, biotin carboxyl carrier protein: XU06_05930, XU06_10350; long-chain acyl-CoA carboxylase carboxyl transferase subunit: XU06_01135; propionyl-CoA/long-chain acyl-CoA carboxylase carboxyl transferase subunit: XU06_10400.
  Trehalose monomycolate => Trehalose dimycolate. 2 Trehalose monomycolate <=> alpha,alpha-Trehalose + Trehalose dimycolate (R13277, EC 2.3.1.122). Catalysed by diacylglycerol O-acyltransferase / trehalose O-mycolyltransferase / mycolyltransferase Ag85: XU06_01100, XU06_07195, XU06_07535, XU06_07540, XU06_09075, XU06_15850, XU06_16900, XU06_19115, XU06_19815, XU06_19820, XU06_26075.
  Trehalose monomycolate => mAGP. Trehalose monomycolate + AGP <=> alpha,alpha-Trehalose + mAGP (R13278, EC 2.3.1.-). Catalysed by diacylglycerol O-acyltransferase / trehalose O-mycolyltransferase / mycolyltransferase Ag85: XU06_01100, XU06_07195, XU06_07535, XU06_07540, XU06_09075, XU06_15850, XU06_16900, XU06_19115, XU06_19815, XU06_19820, XU06_26075.
  Trehalose monomycolate + D-Glucose => Glucose monomycolate. Trehalose monomycolate + D-Glucose <=> alpha,alpha-Trehalose + Glucose monomycolate (R13280, EC 2.3.1.-). Catalysed by diacylglycerol O-acyltransferase / trehalose O-mycolyltransferase / mycolyltransferase Ag85: XU06_01100, XU06_07195, XU06_07535, XU06_07540, XU06_09075, XU06_15850, XU06_16900, XU06_19115, XU06_19815, XU06_19820, XU06_26075.
  Apo-[acyl-carrier protein] => Acyl-carrier protein. CoA + Apo-[acyl-carrier protein] <=> Adenosine 3',5'-bisphosphate + Acyl-carrier protein (R01625, EC 2.7.8.7). Catalysed by holo-[acyl-carrier protein] synthase: XU06_18125, XU06_20335; enterobactin synthetase component D / holo-[acyl-carrier protein] synthase: XU06_12310.

[Other genes on the map]
  XU06_23105: acyl-ACP desaturase [K03921; EC 1.14.19.2, 1.14.19.11, 1.14.19.26]

[Modules complete in this genome]
  Meromycolic acid biosynthesis, initiation and elongation FAS II (KasA) (M00885)
